Cardiolipin Biosynthesis CL(13:0/a-21:0/22:0/i-22:0) (PW198632)

Organism: Homo sapiens
Category: Metabolic

Description:
Cardiolipin (CL) is an important component of the inner mitochondrial membrane where it constitutes about 20% of the total lipid composition. It is essential for the optimal function of numerous enzymes that are involved in mitochondrial energy metabolism (Wikipedia). Cardiolipin biosynthesis occurs mainly in the mitochondria, but there also exists an alternative synthesis route for CDP-diacylglycerol that takes place in the endoplasmic reticulum. This second route may supplement this pathway. All membrane-localized enzymes are coloured dark green in the image. First, dihydroxyacetone phosphate (or glycerone phosphate) from glycolysis is used by the cytosolic enzyme glycerol-3-phosphate dehydrogenase [NAD(+)] to synthesize sn-glycerol 3-phosphate. Second, the mitochondrial outer membrane enzyme glycerol-3-phosphate acyltransferase esterifies an acyl-group to the sn-1 position of sn-glycerol 3-phosphate to form 1-acyl-sn-glycerol 3-phosphate (lysophosphatidic acid or LPA). Third, the enzyme 1-acyl-sn-glycerol-3-phosphate acyltransferase converts LPA into phosphatidic acid (PA or 1,2-diacyl-sn-glycerol 3-phosphate) by esterifying an acyl-group to the sn-2 position of the glycerol backbone. PA is then transferred to the inner mitochondrial membrane to continue cardiolipin synthesis. Fourth, magnesium-dependent phosphatidate cytidylyltransferase catalyzes the conversion of PA into CDP-diacylglycerol. Fifth, CDP-diacylglycerol--glycerol-3-phosphate 3-phosphatidyltransferase synthesizes phosphatidylglycerophosphate (PGP). Sixth, phosphatidylglycerophosphatase and protein-tyrosine phosphatase dephosphorylates PGP to form phosphatidylglycerol (PG). Last, cardiolipin synthase catalyzes the synthesis of cardiolipin by transferring a phosphatidyl group from a second CDP-diacylglycerol to PG. It requires a divalent metal cation cofactor.

References:
PMID 16678169, PMID 21173190, PMID 22409430, PMID 16460752